278197.12 (emmamglass/ProbioticsAndWomensHealth): Porphyrin and chlorophyll metabolism
Organism: Pediococcus pentosaceus ATCC 25745
9 reactions and 12 genes.
The model file names no subsystems; reactions are grouped by the subsystem or pathway that their identifiers have in BiGG, VMH, KEGG or MetaCyc, so a group may be only a fragment of its pathway.
Identifiers like pth:PTH_0951 are KEGG genes, often of other species, which seem to stand in for this genome's matching genes.

1. S-Adenosyl-L-Methionine:Cobalt-Precorrin-5B (C1)-Methyltransferase, EC 2.1.1.195
   S-Adenosyl-L-methionine + Cobalt-precorrin 5B <-> S-Adenosyl-homocysteine + Cobalt-precorrin 6 + H+  (cytosol)
   Genes: pth:PTH_0951 or fpa:FPR_29210

2. S-Adenosyl-L-methionine:precorrin-3B C17-methyltransferase, EC 2.1.1.131
   Precorrin 3B + S-Adenosyl-L-methionine <-> Precorrin 4 + S-Adenosyl-homocysteine + 2 H+  (cytosol)
   Genes: fva:FV113G1_14560

3. precorrin-3B C17-methyltransferase, EC 2.1.1.131
   Cobalt-precorrin 3 + S-Adenosyl-L-methionine <-> Cobalt-precorrin 4 + S-Adenosyl-homocysteine + H+  (cytosol)
   Genes: fva:FV113G1_14560

4. Bilirubin:oxygen oxidoreductase, EC 1.3.3.5
   2 Bilirubin + O2 -> 2 Biliverdin + 2 H2O  (cytosol)
   Genes: pue:FV140_01735

5. alpha-ribazole 5-phosphate phosphatase, EC 3.1.3.73
   alpha-Ribazole 5'-phosphate + H2O -> alpha-Ribazole + Phosphate  (cytosol)
   Genes: mhw:ACT01_07590 or lcz:LCAZH_2021 or clj:CLJU_c35540 or vpr:Vpar_0911

6. Anaerobic Cobalt Chelatase, EC 4.99.1.3
   Co2+ + Sirohydrochlorin <-> Cobalt-precorrin 2 + 2 H+  (cytosol)
   Genes: kal:KALB_1452 or lgo:JCM16774_2166

7. adenosylcobyric acid synthase (glutamine-hydrolysing), EC 6.3.5.10
   Adenosyl cobyrinate diamide + 4 H2O + 4 ATP + 4 L-Glutamine <-> Adenosylcobyric acid + 4 ADP + 4 Phosphate + 4 L-Glutamate + 4 H+  (cytosol)
   Genes: mfv:Mfer_0413

8. precorrin-8X methylmutase, EC 5.4.1.2, 5.4.99.60
   Cobalt-precorrin 8 <-> Cobyrinate + H+  (cytosol)
   Genes: gei:GEI7407_2575

9. Precorrin 8X 11,12-methylmutase, EC 5.4.1.2, 5.4.99.61
   Precorrin 8 + 3 H+ <-> Hydrogenobyrinate  (cytosol)
   Genes: gei:GEI7407_2575

Genes: pth:PTH_0951, fpa:FPR_29210, fva:FV113G1_14560, pue:FV140_01735, mhw:ACT01_07590, lcz:LCAZH_2021, clj:CLJU_c35540, vpr:Vpar_0911, kal:KALB_1452, lgo:JCM16774_2166, mfv:Mfer_0413, gei:GEI7407_2575